Thiamine metabolism in Bacteroides thetaiotaomicron
Subsystem of . (ModelSEED/MicrobiomeNotebooks), a genome-scale metabolic model of Bacteroides thetaiotaomicron. It holds 10 reactions and 9 genes.
The model file names no subsystems; reactions are grouped by the subsystem or pathway that their identifiers have in BiGG, VMH, KEGG or MetaCyc, so a group may be only a fragment of its pathway.

1. ATP:thiamine diphosphotransferase (rxn00440_c0), EC 2.7.6.2
   ATP + Thiamin => AMP + TPP + H+  (cytosol)
   Genes: DOAHDM_01310 or DOAHDM_01310

2. Thiamin hydrolase (rxn01537_c0), EC 3.5.99.2
   H2O + Thiamin => H+ + Toxopyrimidine + 4-Methyl-5--2-hydroxyethyl-thiazole  (cytosol)
   Genes: DOAHDM_05255

3. ATP:4-amino-5-hydroxymethyl-2-methylpyrimidine 5-phosphotransferase (rxn02484_c0), EC 2.7.1.49
   ATP + Toxopyrimidine => ADP + H+ + 4-Amino-5-phosphomethyl-2-methylpyrimidine  (cytosol)
   Genes: DOAHDM_17915

4. ATP:4-amino-2-methyl-5-phosphomethylpyrimidine phosphotransferase (rxn03108_c0), EC 2.7.4.7
   ATP + H+ + 4-Amino-5-phosphomethyl-2-methylpyrimidine => ADP + 4-Amino-2-methyl-5-diphosphomethylpyrimidine  (cytosol)
   Genes: DOAHDM_17915

5. 2-methyl-4-amino-5-hydroxymethylpyrimidine-diphosphate:4-methyl-5-(2-phosphoethyl)-thiazole 2-methyl-4-aminopyridine-5-methenyltransferase (rxn02305_c0), EC 2.5.1.3
   4-Methyl-5--2-phosphoethyl-thiazole + 4-Amino-2-methyl-5-diphosphomethylpyrimidine => PPi + Thiamine phosphate  (cytosol)
   Genes: DOAHDM_17155

6. ATP:thiamin-phosphate phosphotransferase (rxn00438_c0), EC 2.7.4.16
   ATP + H+ + Thiamine phosphate => ADP + TPP  (cytosol)
   Genes: DOAHDM_23660

7. thiamine-phosphate diphosphorylase (rxn23042_c0), EC 2.5.1.3
   2 H+ + 4-Amino-2-methyl-5-diphosphomethylpyrimidine + 2-(2-Carboxy-4-methylthiazol-5-yl)ethyl phosphate => CO2 + PPi + Thiamine phosphate  (cytosol)
   Genes: DOAHDM_17155

8. 1-Deoxy-D-xylulose-5-phosphate pyruvate-lyase (carboxylating) (rxn03909_c0), EC 2.2.1.7
   Pyruvate + H+ + Glyceraldehyde3-phosphate => CO2 + 1-deoxy-D-xylulose5-phosphate  (cytosol)
   Genes: DOAHDM_10210 or DOAHDM_21190

9. 2-(2-carboxy-4-methylthiazol-5-yl)ethyl phosphate isomerase (rxn16823_c0), EC 5.3.99.10
   (2R,5Z)-4-methyl-5-[2-(phosphonatooxy)ethylidene]-2,5-dihydro-1,3-thiazole-2-carboxylate => 2-(2-Carboxy-4-methylthiazol-5-yl)ethyl phosphate  (cytosol)
   Genes: DOAHDM_17130

10. thiC (gene name) (rxn20643_c0), EC 4.1.99.17
   S-Adenosyl-L-methionine + AIR => Formate + L-Methionine + H+ + CO + 4-Amino-5-phosphomethyl-2-methylpyrimidine + 5'-Deoxyadenosine  (cytosol)
   Genes: DOAHDM_17145